One subsystem of MEint11576_SEED_model (celawson87/reverseEcology), a genome-scale metabolic model of an organism or community that the file does not name: 18 reactions and 4 genes.
The model file names no subsystems; reactions are grouped by the subsystem or pathway that their identifiers have in BiGG, VMH, KEGG or MetaCyc, so a group may be only a fragment of its pathway.

1. (S)-3-Hydroxytetradecanoyl-CoA hydro-lyase, EC 4.2.1.74
   (S)-3-Hydroxytetradecanoyl-CoA <=> H2O + (2E)-Tetradecenoyl-CoA  (cytosol_0)
   Genes: kb|g.261658.CDS.19 or kb|g.261658.CDS.422

2. Lauroyl-CoA:acetyl-CoA C-acyltransferase, EC 2.3.1.16
   Lauroyl-CoA + Acetyl-CoA <=> CoA + 3-Oxotetradecanoyl-CoA  (cytosol_0)
   Genes: kb|g.261658.CDS.312

3. (S)-3-Hydroxytetradecanoyl-CoA:NAD+ oxidoreductase, EC 1.1.1.35
   NAD + (S)-3-Hydroxytetradecanoyl-CoA <=> H+ + NADH + 3-Oxotetradecanoyl-CoA  (cytosol_0)
   Genes: unknown gene and kb|g.261658.CDS.735

4. (S)-Hydroxydecanoyl-CoA:NAD+ oxidoreductase, EC 1.1.1.35
   (S)-Hydroxydecanoyl-CoA + NAD <=> H+ + NADH + 3-Oxodecanoyl-CoA  (cytosol_0)
   Genes: unknown gene and kb|g.261658.CDS.735

5. Octanoyl-CoA:acetyl-CoA C-acyltransferase, EC 2.3.1.16
   Octanoyl-CoA + Acetyl-CoA <=> 3-Oxodecanoyl-CoA + CoA  (cytosol_0)
   Genes: kb|g.261658.CDS.312

6. (S)-Hydroxydecanoyl-CoA hydro-lyase, EC 4.2.1.74
   (S)-Hydroxydecanoyl-CoA <=> H2O + (2E)-Decenoyl-CoA  (cytosol_0)
   Genes: kb|g.261658.CDS.19 or kb|g.261658.CDS.422

7. (S)-3-Hydroxydodecanoyl-CoA hydro-lyase, EC 4.2.1.74
   (S)-3-Hydroxydodecanoyl-CoA <=> (2E)-Dodecenoyl-CoA + H2O  (cytosol_0)
   Genes: kb|g.261658.CDS.19 or kb|g.261658.CDS.422

8. Hexanoyl-CoA:acetyl-CoA C-acyltransferase, EC 2.3.1.16
   Hexanoyl-CoA + Acetyl-CoA <=> 3-Oxooctanoyl-CoA + CoA  (cytosol_0)
   Genes: kb|g.261658.CDS.312

9. (S)-Hydroxyoctanoyl-CoA:NAD+ oxidoreductase, EC 1.1.1.35
   (S)-Hydroxyoctanoyl-CoA + NAD <=> H+ + NADH + 3-Oxooctanoyl-CoA  (cytosol_0)
   Genes: unknown gene and kb|g.261658.CDS.735

10. (S)-3-Hydroxyhexadecanoyl-CoA:NAD+ oxidoreductase, EC 1.1.1.35
   NAD + (S)-3-Hydroxyhexadecanoyl-CoA <=> H+ + 3-Oxopalmitoyl-CoA + NADH  (cytosol_0)
   Genes: unknown gene and kb|g.261658.CDS.735

11. myristoyl-CoA:acetylCoA C-myristoyltransferase, EC 2.3.1.16
   Myristoyl-CoA + Acetyl-CoA <=> 3-Oxopalmitoyl-CoA + CoA  (cytosol_0)
   Genes: kb|g.261658.CDS.312

12. (S)-3-Hydroxydodecanoyl-CoA:NAD+ oxidoreductase, EC 1.1.1.35
   (S)-3-Hydroxydodecanoyl-CoA + NAD <=> H+ + NADH + 3-Oxododecanoyl-CoA  (cytosol_0)
   Genes: unknown gene and kb|g.261658.CDS.735

13. Decanoyl-CoA:acetyl-CoA C-acyltransferase, EC 2.3.1.16
   Decanoyl-CoA + Acetyl-CoA <=> 3-Oxododecanoyl-CoA + CoA  (cytosol_0)
   Genes: kb|g.261658.CDS.312

14. (S)-Hydroxyhexanoyl-CoA hydro-lyase, EC 4.2.1.74
   (S)-Hydroxyhexanoyl-CoA <=> H2O + (2E)-Hexenoyl-CoA  (cytosol_0)
   Genes: kb|g.261658.CDS.19 or kb|g.261658.CDS.422

15. Acetyl-CoA:acetyl-CoA C-acetyltransferase, EC 2.3.1.16
   Butyryl-CoA + Acetyl-CoA <=> CoA + 3-Oxohexanoyl-CoA  (cytosol_0)
   Genes: kb|g.261658.CDS.312 or kb|g.261658.CDS.312

16. (S)-Hydroxyhexanoyl-CoA:NAD+ oxidoreductase, EC 1.1.1.35
   NAD + (S)-Hydroxyhexanoyl-CoA <=> H+ + NADH + 3-Oxohexanoyl-CoA  (cytosol_0)
   Genes: unknown gene and kb|g.261658.CDS.735

17. (S)-3-Hydroxyhexadecanoyl-CoA hydro-lyase, EC 4.2.1.74
   (S)-3-Hydroxyhexadecanoyl-CoA <=> (2E)-Hexadecenoyl-CoA + H2O  (cytosol_0)
   Genes: kb|g.261658.CDS.19 or kb|g.261658.CDS.422

18. (S)-Hydroxyoctanoyl-CoA hydro-lyase, EC 4.2.1.74
   (S)-Hydroxyoctanoyl-CoA <=> H2O + (2E)-Octenoyl-CoA  (cytosol_0)
   Genes: kb|g.261658.CDS.19 or kb|g.261658.CDS.422

Subsystem: Fatty acid elongation